One subsystem of AGORA 1.03 Bacillus amyloliquefaciens subsp. amyloliquefaciens DC-12, a genome-scale metabolic model of Bacillus amyloliquefaciens subsp. amyloliquefaciens DC-12: 13 reactions and 7 genes.

1. adenosylcobinamide amidohydrolase
   adenosyl-cobyric acid + 1-Aminopropan-2-ol ⇌ Adenosyl cobinamide + H2O  (cytosol)
   Genes: g.207940.CDS.3611

2. Adenosyl cobinamide kinase, EC 2.7.1.156
   Adenosyl cobinamide + ATP → Adenosyl cobinamide phosphate + ADP + H+  (cytosol)
   Genes: g.207940.CDS.2071

3. Adenosyl cobinamide phosphate guanyltransferase, EC 2.7.7.62
   Adenosyl cobinamide phosphate + GTP + H+ → Adenosine-GDP-cobinamide + Diphosphate  (cytosol)
   Genes: unknown gene

4. Adenosylcobalamin 5-phosphate synthase, EC 2.7.8.26
   Adenosine-GDP-cobinamide + N1-(alpha-D-ribosyl)-5,6-dimethylbenzimidazole → Adenosylcobalamin + GMP + H+  (cytosol)
   Genes: unknown gene

5. Adenosyl cobinamide kinase (GTP)
   Adenosyl cobinamide + GTP → Adenosyl cobinamide phosphate + GDP + H+  (cytosol)
   Genes: g.207940.CDS.2071

6. Cobinamide adenyltransferase, EC 2.5.1.17
   ATP + Cobinamide + H+ ⇌ Adenosyl cobinamide + triphosphate(5-)  (cytosol)
   Genes: g.207940.CDS.3051

7. Oxygen Independent coproporphyrinogen-III oxidase, EC 1.3.98.3, 1.3.99.22
   2 S-Adenosyl-L-methionine + Coproporphyrinogen III → 2 CO2 + 2 5-Deoxyadenosine + 2 L-methionine + Protoporphyrinogen IX  (cytosol)
   Genes: g.207940.CDS.667

8. cob(I)yrinic acid a,c-diamide adenosyltransferase, EC 2.5.1.17
   ATP + Cob(I)yrinate a,c diamide + H+ → Adenosyl cobyrinate diamide + triphosphate(5-)  (cytosol)
   Genes: g.207940.CDS.3051

9. alpha-ribazole 5-phosphate phosphatase, EC 3.1.3.73
   N1-(5-Phospho-alpha-D-ribosyl)-5,6-dimethylbenzimidazole + H2O → phosphate + N1-(alpha-D-ribosyl)-5,6-dimethylbenzimidazole  (cytosol)
   Genes: unknown gene

10. S adenosyl L methionine uroporphyrinogen III C methyltransferase
   S-Adenosyl-L-methionine + Uroporphyrinogen III ⇌ S-Adenosyl-L-homocysteine + H+ + Precorrin 1  (cytosol)
   Genes: g.207940.CDS.3723 or g.207940.CDS.272

11. S adenosyl L methionine precorrin 1 C methyltransferase
   S-Adenosyl-L-methionine + Precorrin 1 ⇌ S-Adenosyl-L-homocysteine + dihydrosirohydrochlorin  (cytosol)
   Genes: g.207940.CDS.3723 or g.207940.CDS.272

12. sirohydrochlorin dehydrogenase (NAD), EC 1.3.1.76
   dihydrosirohydrochlorin + NAD+ → H+ + NADH + sirohydrochlorin  (cytosol)
   Genes: unknown gene

13. sirohydrochlorin ferrochelatase, EC 4.99.1.4
   Fe2+ + sirohydrochlorin → 3 H+ + Siroheme  (cytosol)
   Genes: g.207940.CDS.837

Genes: g.207940.CDS.3611, g.207940.CDS.2071, g.207940.CDS.3051, g.207940.CDS.667, g.207940.CDS.3723, g.207940.CDS.272, g.207940.CDS.837

Subsystem: Vitamin B12 metabolism